Burkholderia_xenovorans_LB400_SEED_model (yw595/SEED): Serine Biosynthesis
Organism: Paraburkholderia xenovorans LB400
3 reactions and 19 genes.

reaction | equation | compartment | EC | gene rule | PMID
3-Phospho-D-glycerate:NAD+ 2-oxidoreductase | NAD + 3-Phosphoglycerate <=> NADH + H+ + 3-Phosphonooxypyruvate | cytosol | 1.1.1.95 | (peg.1134) or (peg.1531) or (peg.1590) or (peg.2060) or (peg.2787) or (peg.2806) or (peg.2960) or (peg.3113) or (peg.3337) or (peg.3845) or (peg.4301) or (peg.4716) or (peg.7068) or (peg.8267) | -
3-Phosphoserine:2-oxoglutarate aminotransferase | 2-Oxoglutarate + phosphoserine <=> L-Glutamate + 3-Phosphonooxypyruvate | cytosol | 2.6.1.52 | peg.4893 | -
L-O-Phosphoserine phosphohydrolase | H2O + phosphoserine => Phosphate + L-Serine + H+ | cytosol | 3.1.3.3 | (peg.2364) or (peg.3476) or (peg.7202) or (peg.7466) | -